One subsystem of Carnobacterium_maltaromaticum_S42_bc37_testmultiplegenomes (TheMEMOLab/SalmonMicrobialGenomeAtlas_SMGA), a genome-scale metabolic model of Carnobacterium maltaromaticum: 4 reactions and 5 genes.
The model file names no subsystems; reactions are grouped by the subsystem or pathway that their identifiers have in BiGG, VMH, KEGG or MetaCyc, so a group may be only a fragment of its pathway.

1. Butanoyl CoA acetate CoA transferase, EC 2.8.3.8
   Acetate + Butanoyl-CoA → Acetyl-CoA + Butyrate (n-C4:0)  (cytosol)
   Genes: Carnobacterium_maltaromaticum_S42_bc37__testmultiplegenomes.RAST.CDS.1032 or Carnobacterium_maltaromaticum_S42_bc37__testmultiplegenomes.RAST.CDS.1033

2. Acetoacetate CoA ligase AMP forming, EC 6.2.1.16
   ATP + Coenzyme A + Acetoacetate → H+ + Diphosphate + AMP + Acetoacetyl-CoA  (cytosol)
   Genes: Carnobacterium_maltaromaticum_S42_bc37__testmultiplegenomes.RAST.CDS.202

3. R03544, EC 1.1.1.-
   H+ + Nicotinamide adenine dinucleotide - reduced + Butanal → Nicotinamide adenine dinucleotide + Butanol  (cytosol)
   Genes: Carnobacterium_maltaromaticum_S42_bc37__testmultiplegenomes.RAST.CDS.1291

4. S 2 Hydroxy 2 methyl 3 oxobutanoate carboxy lyase, EC 4.1.1.5
   H+ + alac_S → CO2 + actn_R  (cytosol)
   Genes: Carnobacterium_maltaromaticum_S42_bc37__testmultiplegenomes.RAST.CDS.1426

Genes: Carnobacterium_maltaromaticum_S42_bc37__testmultiplegenomes.RAST.CDS.1032, Carnobacterium_maltaromaticum_S42_bc37__testmultiplegenomes.RAST.CDS.1033, Carnobacterium_maltaromaticum_S42_bc37__testmultiplegenomes.RAST.CDS.202, Carnobacterium_maltaromaticum_S42_bc37__testmultiplegenomes.RAST.CDS.1291, Carnobacterium_maltaromaticum_S42_bc37__testmultiplegenomes.RAST.CDS.1426

Subsystem: Butanoate metabolism